Ubiquinone and other terpenoid-quinone biosynthesis in Enterococcus faecium VAN 327
Subsystem of AGORA2 Enterococcus faecium VAN 327, a genome-scale metabolic model of Enterococcus faecium VAN 327, version 2.01. It holds 19 reactions and 2 genes.

1. isochorismate synthase (ICHORS), EC 5.4.99.6
   chorismate <=> Isochorismate  (cytosol)
   MetaNetX MNXR3070

2. 2 succinyl 6 hydroxy 2 4 cyclohexadiene 1 carboxylate synthase (2S6HCC), EC 4.2.99.20, 2.2.1.9
   2-Oxoglutarate + H+ + Isochorismate <=> 2-Succinyl-6-hydroxy-2,4-cyclohexadiene-1-carboxylate + CO2 + Pyruvate  (cytosol)
   MetaNetX MNXR27537

3. O-succinylbenzoate-CoA synthase (SUCBZS), EC 4.2.1.-
   2-Succinyl-6-hydroxy-2,4-cyclohexadiene-1-carboxylate => H2O + o-Succinylbenzoate  (cytosol)
   MetaNetX MNXR4945

4. o-succinylbenzoate-CoA ligase (SUCBZL), EC 6.2.1.26
   ATP + CoA + o-Succinylbenzoate => AMP + Diphosphate + O-Succinylbenzoyl-CoA  (cytosol)
   MetaNetX MNXR4944

5. 1,4-dihydroxy-2-naphthoyl-CoA synthase (DHNAS)
   H+ + O-Succinylbenzoyl-CoA => 1,4-Dihydroxy-2-naphthoyl-CoA + H2O  (cytosol)

6. 1,4-dihydroxy-2-naphthoyl-CoA hydrolase (NCOAH)
   1,4-Dihydroxy-2-naphthoyl-CoA + H2O => CoA + 1,4-Dihydroxy-2-naphthoate + H+  (cytosol)

7. 1,4-dihydroxy-2-naphthoate octaprenyltransferase (DHNAOT)
   1,4-Dihydroxy-2-naphthoate + all-trans-Octaprenyl diphosphate => 2-Demethylmenaquinone 8 + CO2 + H+ + Diphosphate  (cytosol)
   Genes: 1169279.3.2718.peg

8. S-adenosylmethione:2-demthylmenaquinone methyltransferase (menaquinone 8) (AMMQT8r)
   2-Demethylmenaquinone 8 + S-Adenosyl-L-methionine <=> S-Adenosyl-L-homocysteine + H+ + Menaquinone 8  (cytosol)
   MetaNetX MNXR68360

9. S-adenosylmethione,2-demthylmenaquinone methyltransferase (menaquinone 7) (AMMQT72)
   S-Adenosyl-L-homocysteine + Menaquinol 7 + NADP+ => 2-Demethylmenaquinone 7 + S-Adenosyl-L-methionine + NADPH  (cytosol)
   MetaNetX MNXR93929

10. 1,4-dihydroxy-2-naphthoate polyprenyltransferase (DHNAOT7), EC 2.5.1.74
   2-Demethylmenaquinone 7 + CO2 + NADH + Diphosphate => 1,4-Dihydroxy-2-naphthoate + all-trans-Heptaprenyl diphosphate + NAD+  (cytosol)
   MetaNetX MNXR79883

11. 1,4-dihydroxy-2-naphthoate octaprenyltransferase (DHNAOT4), EC 2.5.1.74
   1,4-Dihydroxy-2-naphthoate + H+ + all-trans-Octaprenyl diphosphate => 2-Demethylmenaquinol 8 + CO2 + Diphosphate  (cytosol)
   MetaNetX MNXR55224

12. S-adenosylmethione:2-demthylmenaquinole methyltransferase (menaquinone 8) (AMMQLT8), EC 2.1.1.163
   2-Demethylmenaquinol 8 + S-Adenosyl-L-methionine => S-Adenosyl-L-homocysteine + H+ + Menaquinol 8  (cytosol)
   MetaNetX MNXR710

13. 3-Dimethylubiquinonol 3-methyltransferase (DMQMT), EC 2.1.1.64
   2-Octaprenyl-3-methyl-5-hydroxy-6-methoxy-1,4-benzoquinol + S-Adenosyl-L-methionine => S-Adenosyl-L-homocysteine + H+ + Ubiquinol-8  (cytosol)
   MetaNetX MNXR1632

14. 2-Octaprenyl-6-methoxy-benzoquinol methylase (OMBZLM), EC 2.1.1.201
   2-Octaprenyl-6-methoxy-1,4-benzoquinol + S-Adenosyl-L-methionine => 2-Octaprenyl-3-methyl-6-methoxy- 1,4-benzoquinol + S-Adenosyl-L-homocysteine + H+  (cytosol)
   MetaNetX MNXR69584

15. 2-Octaprenyl-3-methyl-6-methoxy-1,4-benzoquinol hydroxylase (anaerobic) (OMMBLHX3), EC 1.14.13.-
   2-Octaprenyl-3-methyl-6-methoxy- 1,4-benzoquinol + 2 ATP + 3 H2O + NAD+ => 2-Octaprenyl-3-methyl-5-hydroxy-6-methoxy-1,4-benzoquinol + 2 ADP + 3 H+ + NADH + 2 phosphate  (cytosol)
   MetaNetX MNXR69587

16. naphthoate synthase (NPHS), EC 4.1.3.36
   O-Succinylbenzoyl-CoA => CoA + 1,4-Dihydroxy-2-naphthoate  (cytosol)
   MetaNetX MNXR3857

17. 2-octaprenyl-6-methoxyphenol hydroxylase (anaerobic) (OMPHHX3), EC 1.14.13.-
   2-Octaprenyl-6-methoxyphenol + 2 ATP + 3 H2O + NAD+ => 2-Octaprenyl-6-methoxy-1,4-benzoquinol + 2 ADP + 3 H+ + NADH + 2 phosphate  (cytosol)

18. Octaprenyl-hydroxybenzoate decarboxylase (OPHBDC), EC 4.1.1.-
   3-Octaprenyl-4-hydroxybenzoate + H+ => 2-Octaprenylphenol + CO2  (cytosol)
   Genes: 1169279.3.411_6.peg
   MetaNetX MNXR3978

19. 2-Octaprenylphenol hydroxylase (anaerobic) (OPHHX3)
   2-Octaprenylphenol + 2 ATP + 3 H2O + NAD+ => 2-Octaprenyl-6-hydroxyphenol + 2 ADP + 3 H+ + NADH + 2 phosphate  (cytosol)
   MetaNetX MNXR3981